Pathway: Homologous recombination - Sphingopyxis sp. EG6
KEGG pathway speg03440
Organism: Sphingopyxis sp. EG6 (Prokaryotes > Bacteria > Alphaproteobacteria > Sphingopyxis)
Projected from a reference pathway through KEGG orthologs, so not all of it need apply to this organism.
Only part of this genome's gene assignments is listed here.
Class: Genetic Information Processing > Replication and repair

Genes
SPYCW_2642: polyribonucleotide nucleotidyltransferase [K00962; EC 2.7.7.8]
ruvC (SPYCW_0615): crossover junction endodeoxyribonuclease RuvC [K01159; EC 3.1.21.10]
SPYCW_1108: replicative DNA helicase [K02314; EC 5.6.2.3]
SPYCW_2474: DNA primase [K02316; EC 2.7.7.101]
SPYCW_0709: DNA polymerase I [K02335; EC 2.7.7.7]
SPYCW_1846: DNA polymerase III subunit alpha [K02337; EC 2.7.7.7]
SPYCW_0843: DNA polymerase III subunit beta [K02338; EC 2.7.7.7]
SPYCW_3360: DNA polymerase III subunit delta [K02340; EC 2.7.7.7]
SPYCW_1380: DNA polymerase III subunit delta' [K02341; EC 2.7.7.7]
SPYCW_1689: exonuclease RNase T and DNA polymerase III [K02342; EC 2.7.7.7]
SPYCW_3241: DNA polymerase III subunit epsilon [K02342; EC 2.7.7.7]
SPYCW_3411: hypothetical protein [K02342; EC 2.7.7.7]
SPYCW_1147: DNA polymerase III subunit gamma/tau [K02343; EC 2.7.7.7]
ruvA (SPYCW_0614): Holliday junction DNA helicase RuvA [K03550]
ruvB (SPYCW_0610): holliday junction DNA helicase RuvB [K03551; EC 5.6.2.4]
recA (SPYCW_0914): recombination protein RecA [K03553]
SPYCW_2892: regulatory protein [K03565]
recO (SPYCW_1413): DNA repair protein RecO (recombination protein O) [K03584]
recF (SPYCW_0121): DNA replication and repair protein RecF [K03629]
SPYCW_0302: DNA repair protein RecN (Recombination protein N) [K03631]
SPYCW_2954: ATP-dependent DNA helicase RecQ [K03654; EC 5.6.2.4]
SPYCW_2492: ATP-dependent DNA helicase RecG [K03655; EC 5.6.2.4]
SPYCW_1569: UvrD/REP helicase [K03657; EC 5.6.2.4]
SPYCW_2866: primosomal protein N' (replication factor Y) (superfamily II helicase) [K04066; EC 5.6.2.4]
SPYCW_3418: single-stranded-DNA-specific exonuclease [K07462; EC 3.1.-.-]
SPYCW_3069: ATP-dependent helicase/nuclease subunit A [K16898; EC 5.6.2.4, 3.1.-.-]
SPYCW_3068: ATP-dependent helicase/nuclease subunit B [K16899; EC 5.6.2.4, 3.1.-.-]
